# Cardiolipin Biosynthesis CL(i-14:0/15:0/23:0/25:0) (SMP0312226)

Organism: Mus musculus
Category: Metabolite Pathway / Metabolic

## Reactions among these elements
1. Dihydroxyacetone phosphate + NADH => Glycerol 3-phosphate + NAD; catalysed by Glycerol-3-phosphate dehydrogenase [NAD(+)], cytoplasmic (Gpd1)
2. Isotetradecanoyl-CoA + Glycerol 3-phosphate => Coenzyme A + LysoPA(i-14:0/0:0); catalysed by Glycerol-3-phosphate acyltransferase

## Proteins
Glycerol-3-phosphate dehydrogenase [NAD(+)], cytoplasmic (Gpd1, P13707); Glycerol-3-phosphate dehydrogenase [NAD(+)], cytoplasmic (Gpd1, Q5DTS5); 1-Acyl-sn-glycerol-3-phosphate acyltransferase epsilon (Agpat5, Q9D1E8); 1-acyl-sn-glycerol-3-phosphate acyltransferase epsilon (Agpat5, Q8CGN6); Phosphatidate cytidylyltransferase 2 (Cds2, Q99L43); Phosphatidate cytidylyltransferase 2 (Cds2, Q6NSU1); CDP-diacylglycerol--glycerol-3-phosphate 3-phosphatidyltransferase, mitochondrial (Pgs1, Q8BHF7); CDP-diacylglycerol--glycerol-3-phosphate 3-phosphatidyltransferase, mitochondrial (Pgs1, Q8R4R7); Phosphatidylglycerophosphatase and protein-tyrosine phosphatase 1 (Ptpmt1, Q66GT5); Phosphatidylglycerophosphatase and protein-tyrosine phosphatase 1 (Ptpmt1, Q9D622); Glycerol-3-phosphate acyltransferase; Cardiolipin synthase

## Genes in the diagram
Gpam, Crls1

## Metabolites
Coenzyme A; Cytidine monophosphate; Cytidine triphosphate; Dihydroxyacetone phosphate; Glycerol 3-phosphate; Hydrogen Ion; Isotetradecanoyl-CoA; LysoPA(i-14:0/0:0); NAD; NADH; Pentadecanoyl-CoA; PG(16:0/16:0); Phosphate; Pyrophosphate; Water

## Description
Cardiolipin (CL) is an important component of the inner mitochondrial membrane where it constitutes about 20% of the total lipid composition. It is essential for the optimal function of numerous enzymes that are involved in mitochondrial energy metabolism (Wikipedia). Cardiolipin biosynthesis occurs mainly in the mitochondria, but there also exists an alternative synthesis route for CDP-diacylglycerol that takes place in the endoplasmic reticulum. This second route may supplement this pathway. All membrane-localized enzymes are coloured dark green in the image. First, dihydroxyacetone phosphate (or glycerone phosphate) from glycolysis is used by the cytosolic enzyme glycerol-3-phosphate dehydrogenase [NAD(+)] to synthesize sn-glycerol 3-phosphate. Second, the mitochondrial outer membrane enzyme glycerol-3-phosphate acyltransferase esterifies an acyl-group to the sn-1 position of sn-glycerol 3-phosphate to form 1-acyl-sn-glycerol 3-phosphate (lysophosphatidic acid or LPA). Third, the enzyme 1-acyl-sn-glycerol-3-phosphate acyltransferase converts LPA into phosphatidic acid (PA or 1,2-diacyl-sn-glycerol 3-phosphate) by esterifying an acyl-group to the sn-2 position of the glycerol backbone. PA is then transferred to the inner mitochondrial membrane to continue cardiolipin synthesis. Fourth, magnesium-dependent phosphatidate cytidylyltransferase catalyzes the conversion of PA into CDP-diacylglycerol. Fifth, CDP-diacylglycerol--glycerol-3-phosphate 3-phosphatidyltransferase synthesizes phosphatidylglycerophosphate (PGP). Sixth, phosphatidylglycerophosphatase and protein-tyrosine phosphatase dephosphorylates PGP to form phosphatidylglycerol (PG). Last, cardiolipin synthase catalyzes the synthesis of cardiolipin by transferring a phosphatidyl group from a second CDP-diacylglycerol to PG. It requires a divalent metal cation cofactor.

## References
PMID 3027100, PMID 3755721, PMID 3015943, PMID 1721057, PMID 16682971, PMID 16141072